Pathway: Sphingolipid metabolism - Thermosipho sp. 1063
KEGG pathway thp00600
Organism: Thermosipho sp. 1063 (Prokaryotes > Bacteria > Thermotogota > Thermosipho)
Genes are placed on KEGG's reference pathway by orthology. The organism may not use every step.
Class: Metabolism > Lipid metabolism

Reactions
  Digalactosylceramide => Galactosylceramide. Digalactosylceramide + H2O <=> Galactosylceramide + D-Galactose (R04019, EC 3.2.1.22). Catalysed by alpha-galactosidase: BG95_04675.
  Gangliotriaosylceramide-II3 sulfate => Lactosylceramide sulfate. Gangliotriaosylceramide-II3 sulfate + H2O <=> Lactosylceramide sulfate + N-Acetyl-D-galactosamine (R12963, EC 3.2.1.52). Catalysed by hexosaminidase: BG95_06970.
  Globoside => alpha-D-Galactosyl-(1->4)-beta-D-galactosyl-(1->4)-beta-D-glucosyl-(1<->1)-ceramide. alpha-D-Galactosyl-(1->4)-beta-D-galactosyl-(1->4)-beta-D-glucosyl-(1<->1)-ceramide + N-Acetyl-D-galactosamine <=> Globoside + H2O (R04184, EC 3.2.1.52). Catalysed by hexosaminidase: BG95_06970.
  alpha-D-Galactosyl-(1->4)-beta-D-galactosyl-(1->4)-beta-D-glucosyl-(1<->1)-ceramide => Lactosylceramide. alpha-D-Galactosyl-(1->4)-beta-D-galactosyl-(1->4)-beta-D-glucosyl-(1<->1)-ceramide + H2O <=> D-Galactose + Lactosylceramide (R03618, EC 3.2.1.22). Catalysed by alpha-galactosidase: BG95_04675.
  N-Acetyl-D-galactosaminyl-(N-acetylneuraminyl)-D-galactosyl-D-glucosylceramide => GM3. N-Acetyl-D-galactosaminyl-(N-acetylneuraminyl)-D-galactosyl-D-glucosylceramide + H2O <=> GM3 + N-Acetyl-D-galactosamine (R04586, EC 3.2.1.52). Catalysed by hexosaminidase: BG95_06970.
  GA2 => Lactosylceramide. GA2 + H2O <=> Lactosylceramide + N-Acetyl-D-galactosamine (R03492, EC 3.2.1.52). Catalysed by hexosaminidase: BG95_06970.
